Biosynthesis of siderophore group nonribosomal peptides - Pseudonocardia sp. DSM 110487
KEGG pathway psds01053
Organism: Pseudonocardia sp. DSM 110487 (Prokaryotes > Bacteria > Actinomycetota > Pseudonocardia)
The steps and any description are KEGG's general ones. This genome's genes are matched to them by orthology.
Only part of this genome's gene assignments is listed here.
Class: Metabolism > Metabolism of terpenoids and polyketides

## Reactions
  Chorismate <=> Isochorismate (R01717, EC 5.4.4.2). Catalysed by menaquinone-specific isochorismate synthase: K1T35_44100.
  2,3-Dihydroxybenzoate => Enterochelin. 6 ATP + 3 2,3-Dihydroxybenzoate + 3 L-Serine <=> Enterochelin + 6 AMP + 6 Diphosphate (R07644, EC 6.3.2.14). Catalysed by 2,3-dihydroxybenzoate---[aryl-carrier protein] ligase: K1T35_06615.
